Riboflavin metabolism in Hoylesella buccalis ATCC 35310
Subsystem of 679190.3 (emmamglass/ProbioticsAndWomensHealth), a genome-scale metabolic model of Hoylesella buccalis ATCC 35310. It holds 10 reactions and 10 genes.
The model file names no subsystems; reactions are grouped by the subsystem or pathway that their identifiers have in BiGG, VMH, KEGG or MetaCyc, so a group may be only a fragment of its pathway.
Identifiers like oih:OB2536 are KEGG genes, often of other species, which seem to stand in for this genome's matching genes.

- 5-Amino-6--5-phosphoribitylaminouracil + H2O → Phosphate + 4--1-D-Ribitylamino-5-aminouracil in the cytosol. 5-amino-6-(5-phosphoribitylamino)uracil phosphatase (EC 3.1.3.-, 3.1.3.104), encoded by oih:OB2536 or erm:EYR00_04730 or pdt:Prede_1689.
- 3-4-dihydroxy-2-butanone4-phosphate + 4--1-D-Ribitylamino-5-aminouracil → 2 H2O + Phosphate + H+ + 6-7-Dimethyl-8--1-D-ribityllumazine in the cytosol. 5-amino-6-(D-ribitylamino)uracil butanedionetransferase (EC 2.5.1.78), encoded by poc:NCTC13071_02034.
- 2 6-7-Dimethyl-8--1-D-ribityllumazine + H+ → Riboflavin + 4--1-D-Ribitylamino-5-aminouracil in the cytosol. 6,7-Dimethyl-8-(1-D-ribityl)lumazine:6,7-dimethyl-8-(1-D-ribityl) (EC 2.5.1.9), encoded by poc:NCTC13071_01857.
- ATP + Riboflavin ⇌ ADP + FMN in the cytosol. ATP:riboflavin 5'-phosphotransferase (EC 2.7.1.26), encoded by sbr:SY1_23010 or pdt:Prede_0018.
- FMN + H2O → Phosphate + H+ + Riboflavin in the cytosol. Fmn Hydrolase (EC 3.1.3.-, 3.1.3.102, 3.1.3.2), encoded by erm:EYR00_04730 or gag:Glaag_0040 or pdt:Prede_1689.
- ATP + FMN → PPi + FAD in the cytosol. ATP:FMN adenylyltransferase (EC 2.7.7.2), encoded by sbr:SY1_23010 or pdt:Prede_0018.
- D-Ribulose5-phosphate → Formate + H+ + 3-4-dihydroxy-2-butanone4-phosphate in the cytosol. 3,4-Dihydroxy-2-butanone 4-phosphate synthase (EC 4.1.99.12), encoded by pdt:Prede_0299.
- 3 H2O + GTP → 2,5-Diamino-6-(5'-phosphoribosylamino)-4-pyrimidineone + PPi + Formate + 3 H+ in the cytosol. GTP 7,8-8,9-dihydrolase (diphosphate-forming) (EC 3.5.4.25), encoded by pdt:Prede_0299.
- H2O + H+ + 2,5-Diamino-6-(5'-phosphoribosylamino)-4-pyrimidineone → 5-Amino-6--5-phosphoribosylaminouracil + NH3 in the cytosol. 2,5-Diamino-6-hydroxy-4-(5-phosphoribosylamino)-pyrimidine 2-aminohydrolase (EC 3.5.4.26), encoded by pru:PRU_2399.
- NADP + 5-Amino-6--5-phosphoribitylaminouracil ⇌ NADPH + H+ + 5-Amino-6--5-phosphoribosylaminouracil in the cytosol. 5-Amino-6-(5-Phosphoribitylamino)Uracil:Nadp+ 1'-Oxidoreductase (EC 1.1.1.193), encoded by pru:PRU_2399.